One subsystem of tsampler (dmccloskey/thermodynamics), a genome-scale metabolic model of Escherichia coli str. K-12 substr. MG1655: 3 reactions and 5 genes.

reaction | equation | compartment | EC | gene rule | PMID
ATP maintenance requirement | ATP [cytosol] + H2O [cytosol] → ADP [cytosol] + Phosphate [cytosol] + H+ [cytosol] + ATPM_plus | several | 3.6.1.15, 3.6.1.3, 3.6.1.5 | - | -
Carbamate kinase | ATP [cytosol] + Ammonium [cytosol] + CO2 [cytosol] → ADP [cytosol] + 2 H+ [cytosol] + Carbamoyl phosphate [cytosol] + CBMKr_plus | several | 2.7.2.2 | ybcF [b0521] or yahI [b0323] or yqeA [b2874] | -
HCO3 equilibration reaction | H2O [cytosol] + CO2 [cytosol] → H+ [cytosol] + Bicarbonate [cytosol] + HCO3E_plus | several | 4.2.1.1 | can [b0126] or cynT [b0339] | -

Subsystem: Unassigned